Cardiolipin Biosynthesis CL(i-14:0/i-15:0/i-19:0/a-21:0)[rac] (PW599376)

Organism: Bos taurus
Category: Metabolic
Propagated by homology from PW450482

Summary:
Cardiolipin (CL) is an important component of the inner mitochondrial membrane where it constitutes about 20% of the total lipid composition. It is essential for the optimal function of numerous enzymes that are involved in mitochondrial energy metabolism (Wikipedia). Cardiolipin biosynthesis occurs mainly in the mitochondria, but there also exists an alternative synthesis route for CDP-diacylglycerol that takes place in the endoplasmic reticulum. This second route may supplement this pathway. All membrane-localized enzymes are coloured dark green in the image. First, dihydroxyacetone phosphate (or glycerone phosphate) from glycolysis is used by the cytosolic enzyme glycerol-3-phosphate dehydrogenase [NAD(+)] to synthesize sn-glycerol 3-phosphate. Second, the mitochondrial outer membrane enzyme glycerol-3-phosphate acyltransferase esterifies an acyl-group to the sn-1 position of sn-glycerol 3-phosphate to form 1-acyl-sn-glycerol 3-phosphate (lysophosphatidic acid or LPA). Third, the enzyme 1-acyl-sn-glycerol-3-phosphate acyltransferase converts LPA into phosphatidic acid (PA or 1,2-diacyl-sn-glycerol 3-phosphate) by esterifying an acyl-group to the sn-2 position of the glycerol backbone. PA is then transferred to the inner mitochondrial membrane to continue cardiolipin synthesis. Fourth, magnesium-dependent phosphatidate cytidylyltransferase catalyzes the conversion of PA into CDP-diacylglycerol. Fifth, CDP-diacylglycerol--glycerol-3-phosphate 3-phosphatidyltransferase synthesizes phosphatidylglycerophosphate (PGP). Sixth, phosphatidylglycerophosphatase and protein-tyrosine phosphatase dephosphorylates PGP to form phosphatidylglycerol (PG). Last, cardiolipin synthase catalyzes the synthesis of cardiolipin by transferring a phosphatidyl group from a second CDP-diacylglycerol to PG. It requires a divalent metal cation cofactor.

Proteins:
Glycerol-3-phosphate dehydrogenase [NAD(+)], cytoplasmic (GPD1, Q5EA88); Glycerol-3-phosphate dehydrogenase [NAD(+)], cytoplasmic (GPD1, Q2HJE6); Phosphatidate cytidylyltransferase 2 (CDS2, A0JNC1); CDP-diacylglycerol--glycerol-3-phosphate 3-phosphatidyltransferase, mitochondrial (PGS1, Q2KJ28); Glycerol-3-phosphate acyltransferase; 1-Acyl-sn-glycerol-3-phosphate acyltransferase epsilon; Phosphatidylglycerophosphatase and protein-tyrosine phosphatase 1; Cardiolipin synthase

Genes in the diagram:
GPAM, AGPAT4, PTPMT1, CRLS1

Metabolites:
CDP-DG(i-14:0/i-15:0); CDP-DG(i-19:0/a-21:0); Coenzyme A; Cytidine monophosphate; Cytidine triphosphate; Dihydroxyacetone phosphate; Glycerol 3-phosphate; Hydrogen Ion; Isopentadecanoyl-CoA; Isotetradecanoyl-CoA; LysoPA(i-14:0/0:0); NAD; NADH; PA(i-14:0/i-15:0); PG(16:0/16:0); PGP(i-14:0/i-15:0); Phosphate; Pyrophosphate; Water

Reactions among these elements:
1. Dihydroxyacetone phosphate + NADH => Glycerol 3-phosphate + NAD; enzyme: Glycerol-3-phosphate dehydrogenase [NAD(+)], cytoplasmic (GPD1)
2. Isotetradecanoyl-CoA + Glycerol 3-phosphate => Coenzyme A + LysoPA(i-14:0/0:0); enzyme: Glycerol-3-phosphate acyltransferase
3. LysoPA(i-14:0/0:0) + Isopentadecanoyl-CoA => PA(i-14:0/i-15:0) + Coenzyme A; enzyme: 1-Acyl-sn-glycerol-3-phosphate acyltransferase epsilon
4. Cytidine triphosphate + PA(i-14:0/i-15:0) => Pyrophosphate + CDP-DG(i-14:0/i-15:0); enzyme: Phosphatidate cytidylyltransferase 2
5. CDP-DG(i-14:0/i-15:0) + Glycerol 3-phosphate => PGP(i-14:0/i-15:0) + Cytidine monophosphate; enzyme: CDP-diacylglycerol--glycerol-3-phosphate 3-phosphatidyltransferase, mitochondrial